One subsystem of bsubtilis (hollowjellyfish0405/GEM-Analysis-gapseq-AlphaGEM-Zebrafish), a genome-scale metabolic model of an organism or community that the file does not name: 14 reactions and 2 genes.

reaction | equation | compartment | EC | gene rule | PMID
chitobiose N-acetylglucosaminohydrolase | H2O + Chitobiose → 2 N-Acetyl-D-glucosamine | cytosol | 3.2.1.52, 3.2.1.29, 3.2.1.30 | sp_P40406_P40406 | -
beta-D-Galactosyl-1,4-beta-D-glucosylceramide N-acetylhexosaminohydrolase | H2O + GA2 → LacCer + N-Acetyl-D-chondrosamine | cytosol | 3.2.1.52, 3.2.1.29, 3.2.1.30 | sp_P40406_P40406 | -
N-Acetylmuramoyl-Ala amidohydrolase | H2O + N-Acetylmuramoyl-Ala ⇌ L-Alanine + N-Acetyl-D-muramoate | cytosol | 3.5.1.28, 3.4.19.10 | sp_P50864_P50864 | -
Trihexosylceramide N-acetylhexosaminohydrolase | H2O + Globoside → N-Acetyl-D-chondrosamine + Trihexosylceramide | cytosol | 3.2.1.52, 3.2.1.29, 3.2.1.30 | sp_P40406_P40406 | -
N-Acetyl-D-galactosaminyl-(N-acetylneuraminyl)-D-galactosyl-D- glucosylceramide N-acetylhexosaminohydrolase | H2O + GM2 → N-Acetyl-D-chondrosamine + GM3 | cytosol | 3.2.1.52, 3.2.1.29, 3.2.1.30 | sp_P40406_P40406 | -
murein L,D-carboxypeptidase (murein5px4p) (periplasm) | H2O + two disacharide linked murein units, pentapeptide crosslinked tetrapeptide (A2pm->D-ala) (middle of chain) ⇌ Ala-Ala + two disacharide linked murein units, tripeptide crosslinked tetrapeptide (A2pm->D-ala) (middle of chain) | cytosol | 3.4.17.13 | - | -
murein L,D-carboxypeptidase (murein5p5p) (periplasm) | H2O + two linked disacharide pentapeptide murein units (uncrosslinked, middle of chain) ⇌ Ala-Ala + two linked disacharide pentapeptide and tripeptide murein units (uncrosslinked, middle of chain) | cytosol | 3.4.17.13 | - | -
murein L,D-carboxypeptidase (murein4p4p) (periplasm) | H2O + two linked disacharide tetrapeptide murein units (uncrosslinked, middle of chain) ⇌ D-Alanine + two linked disacharide tetrapeptide and tripeptide murein units (uncrosslinked, middle of chain) | cytosol | 3.4.17.13 | - | -
murein L,D-carboxypeptidase (murein4p3p) (periplasm) | H2O + two linked disacharide tetrapeptide and tripeptide murein units (uncrosslinked, middle of chain) ⇌ D-Alanine + two linked disacharide tripeptide murein units (uncrosslinked, middle of chain) | cytosol | 3.4.17.13 | - | -
murein L,D-carboxypeptidase (murein5px3p) (periplasm) | H2O + two disacharide linked murein units, pentapeptide corsslinked tripeptide (A2pm->A2pm) (middle of chain) → Ala-Ala + two disacharide linked murein units, tripeptide crosslinked tripeptide (A2pm->A2pm) (middle of chain) | cytosol | 3.4.17.13 | - | -
chitobiose N-acetylglucosaminohydrolase | H2O + Chitobiose → 2 N-Acetyl-beta-D-glucosamine | cytosol | 3.2.1.52, 3.2.1.29, 3.2.1.30 | sp_P40406_P40406 | -
beta-D-Galactosyl-1,4-beta-D-glucosylceramide N-acetylhexosaminohydrolase | H2O + GA2 → LacCer + N-Acetyl-beta-D-galactosamine | cytosol | 3.2.1.52, 3.2.1.29, 3.2.1.30 | sp_P40406_P40406 | -
Trihexosylceramide N-acetylhexosaminohydrolase | H2O + Globoside → Trihexosylceramide + N-Acetyl-beta-D-galactosamine | cytosol | 3.2.1.52, 3.2.1.29, 3.2.1.30 | sp_P40406_P40406 | -
N-Acetyl-D-galactosaminyl-(N-acetylneuraminyl)-D-galactosyl-D- glucosylceramide N-acetylhexosaminohydrolase | H2O + GM2 → GM3 + N-Acetyl-beta-D-galactosamine | cytosol | 3.2.1.52, 3.2.1.29, 3.2.1.30 | sp_P40406_P40406 | -

Subsystem: peptidoglycan recycling II